SRR9220471.asm1 (Gibbons-Lab/2021_microbiome_course_data): Pyruvate metabolism
Organism: an organism or community that the file does not name
11 reactions and 13 genes.
The model file names no subsystems; reactions are grouped by the subsystem or pathway that their identifiers have in BiGG, VMH, KEGG or MetaCyc, so a group may be only a fragment of its pathway.

reaction | equation | compartment | EC | gene rule | PMID
Acetate kinase | Acetate + ATP <=> Acetyl phosphate + ADP | cytosol | 2.7.2.1, 2.7.2.15 | k141_21_316 or k141_21_501 | -
Phosphotransacetylase | Acetyl-CoA + Phosphate <=> Acetyl phosphate + Coenzyme A | cytosol | 2.3.1.8 | k141_21_317 | -
Alcohol dehydrogenase (L-lactaldehyde) | L-Lactaldehyde + Nicotinamide adenine dinucleotide <=> H+ + Methylglyoxal + Nicotinamide adenine dinucleotide - reduced | cytosol | 1.1.1.21, 1.1.1.6, 1.1.1.78 | k141_21_188 | -
Aldose reductase (acetol) | Acetol cytosol + H+ + Nicotinamide adenine dinucleotide phosphate - reduced => (S)-Propane-1,2-diol + Nicotinamide adenine dinucleotide phosphate | cytosol | - | k141_19_360 or k141_22_45 | -
Lactate racemase | L-Lactate <=> D-Lactate | cytosol | 5.1.2.1 | k141_15_144 | -
D-lactate dehydrogenase | D-Lactate + Nicotinamide adenine dinucleotide <=> H+ + Nicotinamide adenine dinucleotide - reduced + Pyruvate | cytosol | 1.1.1.28 | k141_19_348 | -
Pyruvate formate lyase | Coenzyme A + Pyruvate => Acetyl-CoA + Formate | cytosol | 2.3.1.54 | k141_15_17 or (k141_15_16 and k141_15_17) | -
Acetaldehyde dehydrogenase (acetylating) | Acetaldehyde + Coenzyme A + Nicotinamide adenine dinucleotide <=> Acetyl-CoA + H+ + Nicotinamide adenine dinucleotide - reduced | cytosol | 1.2.1.10 | k141_19_360 or k141_21_511 | -
Sodium transport out via ABC system | ATP [cytosol] + H2O [cytosol] + Sodium [cytosol] => ADP [cytosol] + H+ [cytosol] + Sodium [extracellular space] + Phosphate [cytosol] | several | 3.6.3.15, 3.6.3.7 | k141_15_74 | -
Alcohol dehydrogenase  reverse rxn  acetaldehyde   ethanol | Acetaldehyde + H+ + Nicotinamide adenine dinucleotide - reduced <=> Ethanol + Nicotinamide adenine dinucleotide | cytosol | 1.1.1.1, 1.1.1.71 | k141_19_447 or k141_21_188 | -
Alcohol dehydrogenase (ethanol) | Ethanol + Nicotinamide adenine dinucleotide <=> Acetaldehyde + H+ + Nicotinamide adenine dinucleotide - reduced | cytosol | 1.1.1.1, 1.1.1.71 | k141_19_360 or k141_19_447 or k141_21_188 or k141_21_511 | -

Genes: k141_19_360, k141_21_511, k141_21_316, k141_21_501, k141_21_188, k141_19_447, k141_22_45, k141_19_348, k141_15_144, k141_15_74, k141_15_17, k141_15_16, k141_21_317